A KEGG organism pathway
Organism: Alteromonas stellipolaris R10SW13 (Prokaryotes > Bacteria > other Gammaproteobacteria > Alteromonas) (part 6 of 9)
Genes are placed on KEGG's reference pathway by orthology. The organism may not use every step.

Further reactions:
* 1,6-Anhydro-N-acetyl-beta-muramate <=> N-Acetylmuramic acid 6-phosphate. ATP + 1,6-Anhydro-N-acetyl-beta-muramate + H2O <=> ADP + N-Acetylmuramic acid 6-phosphate (R12755, EC 2.7.1.170). Catalysed by anhydro-N-acetylmuramic acid kinase: AVL56_15860.
* Prephenate <=> 3-(4-Hydroxyphenyl)pyruvate. Prephenate + NAD+ <=> 3-(4-Hydroxyphenyl)pyruvate + CO2 + NADH + H+ (R01728, EC 1.3.1.12). Catalysed by chorismate mutase / prephenate dehydrogenase: tyrA.
* alpha-D-Glucose 6-phosphate <=> D-Glucose 1-phosphate. D-Glucose 1-phosphate <=> alpha-D-Glucose 6-phosphate (R00959, EC 5.4.2.2). Catalysed by phosphoglucomutase: AVL56_07760.
* Pectin <=> Pectate. Pectin + n H2O <=> n Methanol + Pectate (R02362, EC 3.1.1.11). Catalysed by pectinesterase: AVL56_12160.
* L-Ornithine <=> D-Ornithine (R00672, EC 5.1.1.10). Catalysed by amino-acid racemase: AVL56_19350.
* L-Arogenate <=> L-Phenylalanine. L-Arogenate <=> L-Phenylalanine + H2O + CO2 (R00691, EC 4.2.1.51). Catalysed by chorismate mutase / prephenate dehydratase: pheA.
* Hexadecanoic acid <=> Palmitoyl-CoA. ATP + Hexadecanoic acid + CoA <=> AMP + Palmitoyl-CoA + Diphosphate (R01280, EC 6.2.1.3). Catalysed by long-chain-fatty-acid---CoA ligase: AVL56_03615, AVL56_11765, AVL56_12805.
* D-Ribose 5-phosphate <=> 5-Phospho-alpha-D-ribose 1-diphosphate. ATP + D-Ribose 5-phosphate <=> AMP + 5-Phospho-alpha-D-ribose 1-diphosphate (R01049, EC 2.7.6.1). Catalysed by ribose-phosphate pyrophosphokinase: AVL56_07875.
* 2-Oxoadipate <=> Glutaryl-CoA. 2-Oxoadipate + CoA + NAD+ <=> Glutaryl-CoA + CO2 + NADH + H+ (R01933, EC 1.2.1.-). Catalysed by dihydrolipoyl dehydrogenase: AVL56_15165; 2-oxoglutarate dehydrogenase E2 component (dihydrolipoamide succinyltransferase): AVL56_10750.
* Malonyl-[acyl-carrier protein] + Hexadecanoyl-[acp] <=> 3-Oxostearoyl-[acp]. Hexadecanoyl-[acp] + Malonyl-[acyl-carrier protein] <=> 3-Oxostearoyl-[acp] + Acyl-carrier protein + CO2 (R07762, EC 2.3.1.179, 2.3.1.41). Catalysed by 3-oxoacyl-[acyl-carrier-protein] synthase I: AVL56_12605; 3-oxoacyl-[acyl-carrier-protein] synthase II: AVL56_06870.
* 3-Oxostearoyl-[acp] <=> (3R)-3-Hydroxyoctadecanoyl-[acyl-carrier protein]. 3-Oxostearoyl-[acp] + NADPH + H+ <=> (3R)-3-Hydroxyoctadecanoyl-[acyl-carrier protein] + NADP+ (R07763, EC 1.1.1.100). Catalysed by 3-oxoacyl-[acyl-carrier protein] reductase: AVL56_06730, fabG, AVL56_10185, AVL56_14250, AVL56_16335.
* (3R)-3-Hydroxyoctadecanoyl-[acyl-carrier protein] <=> (2E)-Octadecenoyl-[acp]. (3R)-3-Hydroxyoctadecanoyl-[acyl-carrier protein] <=> (2E)-Octadecenoyl-[acp] + H2O (R07764, EC 2.3.1.-, 4.2.1.-). Catalysed by 3-hydroxyacyl-[acyl-carrier-protein] dehydratase: AVL56_04890.
* Retinol <=> Retinal. Retinol + NAD+ <=> Retinal + NADH + H+ (R02124, EC 1.1.1.1). Catalysed by S-(hydroxymethyl)glutathione dehydrogenase / alcohol dehydrogenase: AVL56_15540.
* CoA <=> Acyl-carrier protein. CoA + Apo-[acyl-carrier protein] <=> Adenosine 3',5'-bisphosphate + Acyl-carrier protein (R01625, EC 2.7.8.7). Catalysed by holo-[acyl-carrier protein] synthase: AVL56_03725; enterobactin synthetase component D / holo-[acyl-carrier protein] synthase: AVL56_05365.
* Acyl-carrier protein <=> Pantetheine 4'-phosphate. Acyl-carrier protein + H2O <=> Pantetheine 4'-phosphate + Apo-[acyl-carrier protein] (R01623, EC 3.1.4.14). Catalysed by acyl carrier protein phosphodiesterase: AVL56_12535.
* Pantetheine 4'-phosphate <=> Dephospho-CoA. Dephospho-CoA + H2O <=> Pantetheine 4'-phosphate + AMP (R03036, EC 3.6.1.9). Catalysed by nucleoside triphosphate diphosphatase: AVL56_03740.
* Acetoacetyl-CoA <=> Acetoacetate. Succinyl-CoA + Acetoacetate <=> Succinate + Acetoacetyl-CoA (R00410, EC 2.8.3.5). Catalysed by 3-oxoacid CoA-transferase subunit A: AVL56_04995; 3-oxoacid CoA-transferase subunit B: AVL56_04990.
* (S)-3-Hydroxybutanoyl-CoA <=> (R)-3-Hydroxybutanoyl-CoA (R03276, EC 5.1.2.3). Catalysed by 3-hydroxyacyl-CoA dehydrogenase / enoyl-CoA hydratase / 3-hydroxybutyryl-CoA epimerase: fadJ; 3-hydroxyacyl-CoA dehydrogenase / enoyl-CoA hydratase / 3-hydroxybutyryl-CoA epimerase / enoyl-CoA isomerase: fadB.
* Crotonoyl-CoA <=> Butanoyl-CoA. Butanoyl-CoA + NAD+ <=> Crotonoyl-CoA + NADH + H+ (R01171, EC 1.3.1.44). Catalysed by enoyl-[acyl-carrier protein] reductase / trans-2-enoyl-CoA reductase (NAD+): AVL56_16945.
* 3-Oxopropanoate <=> beta-Alanine. L-Alanine + 3-Oxopropanoate <=> Pyruvate + beta-Alanine (R00907, EC 2.6.1.18). Catalysed by beta-alanine--pyruvate transaminase: AVL56_00770.
* Propanoyl-CoA <=> Propanoyl phosphate. Propanoyl-CoA + Orthophosphate <=> Propanoyl phosphate + CoA (R00921, EC 2.3.1.8). Catalysed by phosphate acetyltransferase: AVL56_07985.
* Propanoyl-CoA <=> 2-Methylacetoacetyl-CoA. Propanoyl-CoA + Acetyl-CoA <=> CoA + 2-Methylacetoacetyl-CoA (R00927, EC 2.3.1.16). Catalysed by acetyl-CoA acyltransferase: AVL56_11440, fadA, AVL56_09200.
* Propanoyl-CoA <=> Enzyme N6-(S-propyldihydrolipoyl)lysine. Propanoyl-CoA + Enzyme N6-(dihydrolipoyl)lysine <=> CoA + Enzyme N6-(S-propyldihydrolipoyl)lysine (R10998, EC 2.3.1.168). Catalysed by 2-oxoisovalerate dehydrogenase E2 component (dihydrolipoyl transacylase): AVL56_05060.
* L-Glutamate <=> L-Glutamine. L-Glutamine + H2O <=> L-Glutamate + Ammonia (R00256, EC 3.5.1.2, 6.3.5.5). Catalysed by glutaminase: AVL56_13855; carbamoyl-phosphate synthase large subunit: carB; carbamoyl-phosphate synthase small subunit: AVL56_08030.
* 2-Oxoglutarate <=> L-Glutamate. 2 L-Glutamate + NADP+ <=> L-Glutamine + 2-Oxoglutarate + NADPH + H+ (R00114, EC 1.4.1.13). Catalysed by glutamate synthase (NADPH) large chain: gltB; glutamate synthase (NADPH) small chain: AVL56_15795.
* L-Glutamate <=> (S)-1-Pyrroline-5-carboxylate. (S)-1-Pyrroline-5-carboxylate + NAD+ + 2 H2O <=> L-Glutamate + NADH + H+ (R00707, EC 1.2.1.88). Catalysed by RHH-type transcriptional regulator, proline utilization regulon repressor / proline dehydrogenase / delta 1-pyrroline-5-carboxylate dehydrogenase: putA.
* 2-Oxoglutarate <=> L-Glutamate. L-Glutamate + NAD+ + H2O <=> 2-Oxoglutarate + Ammonia + NADH + H+ (R00243, EC 1.4.1.2). Catalysed by glutamate dehydrogenase: AVL56_05155.
* Glycine + 2-Oxoglutarate <=> Glyoxylate + L-Glutamate. Glycine + H2O + Oxygen <=> Glyoxylate + Ammonia + Hydrogen peroxide (R00366, EC 1.4.3.3). Catalysed by D-amino-acid oxidase: AVL56_12340.
* (4R)-4-Hydroxy-2-oxoglutarate <=> L-erythro-4-Hydroxyglutamate. L-erythro-4-Hydroxyglutamate + 2-Oxoglutarate <=> (4R)-4-Hydroxy-2-oxoglutarate + L-Glutamate (R05052, EC 2.6.1.1). Catalysed by aspartate aminotransferase: AVL56_06050.
* L-erythro-4-Hydroxyglutamate <=> L-1-Pyrroline-3-hydroxy-5-carboxylate. L-1-Pyrroline-3-hydroxy-5-carboxylate + NAD+ + 2 H2O <=> L-erythro-4-Hydroxyglutamate + NADH + H+ (R04444, EC 1.2.1.88). Catalysed by RHH-type transcriptional regulator, proline utilization regulon repressor / proline dehydrogenase / delta 1-pyrroline-5-carboxylate dehydrogenase: putA.
* L-erythro-4-Hydroxyglutamate <=> L-1-Pyrroline-3-hydroxy-5-carboxylate. L-1-Pyrroline-3-hydroxy-5-carboxylate + NADP+ + 2 H2O <=> L-erythro-4-Hydroxyglutamate + NADPH + H+ (R04445, EC 1.2.1.88). Catalysed by RHH-type transcriptional regulator, proline utilization regulon repressor / proline dehydrogenase / delta 1-pyrroline-5-carboxylate dehydrogenase: putA.
* L-erythro-4-Hydroxyglutamate <=> L-4-Hydroxyglutamate semialdehyde. L-erythro-4-Hydroxyglutamate + NADH + H+ <=> L-4-Hydroxyglutamate semialdehyde + NAD+ + H2O (R05051, EC 1.2.1.88). Catalysed by RHH-type transcriptional regulator, proline utilization regulon repressor / proline dehydrogenase / delta 1-pyrroline-5-carboxylate dehydrogenase: putA.
* (4R)-4-Hydroxy-2-oxoglutarate <=> L-erythro-4-Hydroxyglutamate. D-Aspartate + (4R)-4-Hydroxy-2-oxoglutarate <=> Oxaloacetate + L-erythro-4-Hydroxyglutamate (R05053, EC 2.6.1.21). Catalysed by D-alanine transaminase: AVL56_06165.
* L-Serine + Glyoxylate <=> Glycine + Hydroxypyruvate. L-Serine + Pyruvate <=> Hydroxypyruvate + L-Alanine (R00585, EC 2.6.1.51). Catalysed by alanine-glyoxylate transaminase / serine-glyoxylate transaminase / serine-pyruvate transaminase: AVL56_05085.
* Glycolaldehyde <=> Glycolate. Glycolaldehyde + NAD+ + H2O <=> Glycolate + NADH + H+ (R01333, EC 1.2.1.21). Catalysed by lactaldehyde dehydrogenase / glycolaldehyde dehydrogenase: AVL56_00575, AVL56_02960.
* Hydroxypyruvate <=> 2-Hydroxy-3-oxopropanoate (R01394, EC 5.3.1.22). Catalysed by hydroxypyruvate isomerase: AVL56_01630.
* Glycine <=> L-2-Amino-3-oxobutanoic acid. Acetyl-CoA + Glycine <=> CoA + L-2-Amino-3-oxobutanoic acid (R00371, EC 2.3.1.29). Catalysed by glycine C-acetyltransferase: AVL56_00325.
* L-Threonine <=> L-2-Amino-3-oxobutanoic acid. L-Threonine + NAD+ <=> L-2-Amino-3-oxobutanoic acid + NADH + H+ (R01465, EC 1.1.1.103). Catalysed by threonine 3-dehydrogenase: tdh (AVL56_00330).
* L-Aspartate <=> N-Acetyl-L-aspartate. N-Acetyl-L-aspartate + H2O <=> Acetate + L-Aspartate (R00488, EC 3.5.1.15). Catalysed by aspartoacylase: AVL56_15235.
* Acetate <=> Acetyl adenylate. ATP + Acetate <=> Diphosphate + Acetyl adenylate (R00316, EC 6.2.1.1). Catalysed by acetyl-CoA synthetase: AVL56_17090.
* Acetyl adenylate <=> Acetyl-CoA. Acetyl adenylate + CoA <=> AMP + Acetyl-CoA (R00236, EC 6.2.1.1). Catalysed by acetyl-CoA synthetase: AVL56_17090.
* Acetaldehyde <=> Acetate. Acetaldehyde + NAD+ + H2O <=> Acetate + NADH + H+ (R00710, EC 1.2.1.3). Catalysed by aldehyde dehydrogenase (NAD+): AVL56_02395.
* Methylglyoxal <=> Pyruvate. Methylglyoxal + NAD+ + H2O <=> Pyruvate + NADH + H+ (R00203, EC 1.2.1.22). Catalysed by lactaldehyde dehydrogenase / glycolaldehyde dehydrogenase: AVL56_00575, AVL56_02960.
* Pyruvate <=> Acetyl-CoA. Pyruvate + CoA + NAD+ <=> Acetyl-CoA + CO2 + NADH + H+ (R00209, EC 1.2.1.104). Catalysed by pyruvate dehydrogenase E1 component: aceE (AVL56_15175); dihydrolipoyl dehydrogenase: AVL56_15165; pyruvate dehydrogenase E2 component (dihydrolipoyllysine-residue acetyltransferase): aceF (AVL56_15170).
* Pyruvate <=> (R)-Lactate. (R)-Lactate + Acceptor <=> Pyruvate + Reduced acceptor (R00297, EC 1.1.99.6). Catalysed by D-lactate dehydrogenase: AVL56_02430.
* Pyruvate <=> (R)-Lactate. (R)-Lactate + NAD+ <=> Pyruvate + NADH + H+ (R00704, EC 1.1.1.28). Catalysed by D-lactate dehydrogenase: AVL56_10620.
* Pyruvate <=> L-Cysteine. L-Cysteine + H2O <=> Hydrogen sulfide + Pyruvate + Ammonia (R00782, EC 4.4.1.13). Catalysed by cysteine-S-conjugate beta-lyase: AVL56_05475, AVL56_15965.
* L-Cystine <=> Thiocysteine. L-Cystine + H2O <=> Pyruvate + Ammonia + Thiocysteine (R02408, EC 4.4.1.13). Catalysed by cysteine-S-conjugate beta-lyase: AVL56_05475, AVL56_15965.
* L-Cysteate <=> 3-Sulfopyruvate. L-Cysteate + 2-Oxoglutarate <=> 3-Sulfopyruvate + L-Glutamate (R02433, EC 2.6.1.1). Catalysed by aspartate aminotransferase: AVL56_06050.
* Pyruvate <=> D-Alanine. D-Alanine + 2-Oxoglutarate <=> Pyruvate + D-Glutamate (R01148, EC 2.6.1.21). Catalysed by D-alanine transaminase: AVL56_06165.
* D-Alanine <=> D-Alanyl-D-alanine. ATP + 2 D-Alanine <=> ADP + Orthophosphate + D-Alanyl-D-alanine (R01150, EC 6.3.2.4). Catalysed by D-alanine-D-alanine ligase: AVL56_15275.
* Pyruvate <=> D-Alanine. D-Amino acid + Pyruvate <=> 2-Oxo acid + D-Alanine (R01344, EC 2.6.1.21). Catalysed by D-alanine transaminase: AVL56_06165.
* Pyruvate <=> Mercaptopyruvate. Mercaptopyruvate + Thioredoxin <=> Hydrogen sulfide + Pyruvate + Thioredoxin disulfide (R03105, EC 2.8.1.2). Catalysed by thiosulfate/3-mercaptopyruvate sulfurtransferase: AVL56_05405.
* L-Cysteine <=> D-Cysteine (R00903, EC 5.1.1.10). Catalysed by amino-acid racemase: AVL56_19350.
* 3-Sulfinylpyruvate <=> 3-Sulfino-L-alanine. 3-Sulfino-L-alanine + 2-Oxoglutarate <=> 3-Sulfinylpyruvate + L-Glutamate (R02619, EC 2.6.1.1). Catalysed by aspartate aminotransferase: AVL56_06050.
* L-Cysteine + [Enzyme]-cysteine <=> [Enzyme]-S-sulfanylcysteine. [Enzyme]-cysteine + L-Cysteine <=> [Enzyme]-S-sulfanylcysteine + L-Alanine (R07460, EC 2.8.1.7). Catalysed by cysteine desulfurase: AVL56_13730.
* 3-Sulfino-L-alanine <=> Hypotaurine. 3-Sulfino-L-alanine <=> Hypotaurine + CO2 (R02466, EC 4.1.1.15). Catalysed by glutamate decarboxylase: AVL56_17810.
* Taurine <=> L-Cysteate. L-Cysteate <=> Taurine + CO2 (R01682, EC 4.1.1.15). Catalysed by glutamate decarboxylase: AVL56_17810.
* Mercaptopyruvate <=> L-Cysteine. L-Cysteine + 2-Oxoglutarate <=> Mercaptopyruvate + Glutamate (R00896, EC 2.6.1.1). Catalysed by aspartate aminotransferase: AVL56_06050.
* Methylglyoxal <=> Hydroxyacetone. Methylglyoxal + NADPH + H+ <=> Hydroxyacetone + NADP+ (R02528, EC 1.1.1.-). Catalysed by NADP-dependent alcohol dehydrogenase: AVL56_04005.
* Phosphoenolpyruvate <=> Pyruvate. Nucleoside triphosphate + Pyruvate <=> NDP + Phosphoenolpyruvate (R02320, EC 2.7.1.40). Catalysed by pyruvate kinase: AVL56_12000.
* Enolpyruvoyl-2-diphospho-5'-guanosine <=> Dehydro coenzyme F420-0. Enolpyruvoyl-2-diphospho-5'-guanosine + 7,8-Didemethyl-8-hydroxy-5-deazariboflavin <=> GMP + Dehydro coenzyme F420-0 (R12648, EC 2.7.8.28). Catalysed by LPPG:FO 2-phospho-L-lactate transferase: AVL56_00745.
* Oxaloacetate <=> L-Aspartate. L-Aspartate + H2O + Oxygen <=> Oxaloacetate + Ammonia + Hydrogen peroxide (R00357, EC 1.4.3.16). Catalysed by L-aspartate oxidase: AVL56_13355.
* Oxaloacetate <=> Pyruvate. Oxaloacetate + 2 Sodium cation <=> Pyruvate + CO2 + 2 Sodium cation (R12212, EC 7.2.4.2). Catalysed by oxaloacetate decarboxylase (Na+ extruding) subunit alpha: AVL56_09885; oxaloacetate decarboxylase (Na+ extruding) subunit gamma: AVL56_09890; carboxybiotin decarboxylase: AVL56_09880.
* Glyoxylate <=> Glycolate. Glycolate + NAD+ <=> Glyoxylate + NADH + H+ (R00717, EC 1.1.1.29). Catalysed by glycerate dehydrogenase: AVL56_19615.
* 2-Oxoglutarate <=> Succinyl-CoA. 2-Oxoglutarate + CoA + NAD+ <=> Succinyl-CoA + CO2 + NADH + H+ (R08549, EC 1.2.1.105). Catalysed by 2-oxoglutarate dehydrogenase E1 component: AVL56_10755; dihydrolipoyl dehydrogenase: AVL56_15165; 2-oxoglutarate dehydrogenase E2 component (dihydrolipoamide succinyltransferase): AVL56_10750.
* D-Glutamate <=> D-Glutamine. D-Glutamine + H2O <=> D-Glutamate + Ammonia (R01579, EC 3.5.1.2). Catalysed by glutaminase: AVL56_13855.
* L-Glutamine <=> D-Glutamine (R00579, EC 5.1.1.10). Catalysed by amino-acid racemase: AVL56_19350.
* 2-Methylpropanoyl-CoA <=> 2-Methylprop-2-enoyl-CoA. 2-Methylpropanoyl-CoA + Acceptor <=> 2-Methylprop-2-enoyl-CoA + Reduced acceptor (R02661, EC 1.3.8.7). Catalysed by acyl-CoA dehydrogenase: AVL56_00650, AVL56_11480.
* 2-Methylprop-2-enoyl-CoA <=> (S)-3-Hydroxyisobutyryl-CoA. 2-Methylprop-2-enoyl-CoA + H2O <=> (S)-3-Hydroxyisobutyryl-CoA (R04224, EC 4.2.1.17). Catalysed by 3-hydroxyacyl-CoA dehydrogenase / enoyl-CoA hydratase / 3-hydroxybutyryl-CoA epimerase: fadJ; 3-hydroxyacyl-CoA dehydrogenase / enoyl-CoA hydratase / 3-hydroxybutyryl-CoA epimerase / enoyl-CoA isomerase: fadB.
* (S)-3-Hydroxyisobutyrate <=> (S)-Methylmalonate semialdehyde. (S)-3-Hydroxyisobutyrate + NAD+ <=> (S)-Methylmalonate semialdehyde + NADH + H+ (R05066, EC 1.1.1.31). Catalysed by 3-hydroxyisobutyrate dehydrogenase: AVL56_00625.
* (S)-Methylmalonate semialdehyde <=> Propanoyl-CoA. (S)-Methylmalonate semialdehyde + CoA + NAD+ <=> Propanoyl-CoA + CO2 + NADH + H+ (R00935, EC 1.2.1.27). Catalysed by malonate-semialdehyde dehydrogenase (acetylating) / methylmalonate-semialdehyde dehydrogenase: AVL56_00620, AVL56_00775.
* (S)-Methylmalonate semialdehyde <=> Methylmalonate. (S)-Methylmalonate semialdehyde + NAD+ + H2O <=> Methylmalonate + NADH + H+ (R03869, EC 1.2.1.3). Catalysed by aldehyde dehydrogenase (NAD+): AVL56_02395.
* (S)-Methylmalonate semialdehyde <=> L-3-Aminoisobutanoate. L-Alanine + (S)-Methylmalonate semialdehyde <=> Pyruvate + L-3-Aminoisobutanoate (R04187, EC 2.6.1.18). Catalysed by beta-alanine--pyruvate transaminase: AVL56_00770.
* 2-Methylpropanoyl-CoA <=> [Dihydrolipoyllysine-residue (2-methylpropanoyl)transferase] S-(2-methylpropanoyl)dihydrolipoyllysine. 2-Methylpropanoyl-CoA + Enzyme N6-(dihydrolipoyl)lysine <=> CoA + [Dihydrolipoyllysine-residue (2-methylpropanoyl)transferase] S-(2-methylpropanoyl)dihydrolipoyllysine (R02662, EC 2.3.1.168). Catalysed by 2-oxoisovalerate dehydrogenase E2 component (dihydrolipoyl transacylase): AVL56_05060.
* (9Z,12Z,15Z)-Octadecatrienoic acid <=> Phosphatidylcholine. Phosphatidylcholine + H2O <=> 1-Acyl-sn-glycero-3-phosphocholine + (9Z,12Z,15Z)-Octadecatrienoic acid (R07859, EC 3.1.1.4). Catalysed by phospholipase A1/A2: AVL56_13610; TAG lipase / steryl ester hydrolase / phospholipase A2 / LPA acyltransferase: AVL56_12730.
* Phosphatidylcholine <=> Phosphatidate. Phosphatidylcholine + H2O <=> Phosphatidate + Choline (R01310, EC 3.1.4.4). Catalysed by phospholipase D1/2: AVL56_16480.
* (9Z,12Z,15Z)-Octadecatrienoic acid <=> Phosphatidylcholine. Phosphatidylcholine + H2O <=> 2-Acyl-sn-glycero-3-phosphocholine + (9Z,12Z,15Z)-Octadecatrienoic acid (R07860, EC 3.1.1.32). Catalysed by phospholipase A1/A2: AVL56_13610.
* Phenylpyruvate <=> 2-Hydroxyphenylacetate. Phenylpyruvate + Oxygen <=> 2-Hydroxyphenylacetate + CO2 (R01372, EC 1.13.11.27). Catalysed by 4-hydroxyphenylpyruvate dioxygenase: AVL56_07695.
* D-Phenylalanine <=> Phenylpyruvate. D-Phenylalanine + 2-Oxoglutarate <=> Phenylpyruvate + D-Glutamate (R01582, EC 2.6.1.21). Catalysed by D-alanine transaminase: AVL56_06165.
* 2-Phenylacetamide <=> Phenylacetic acid. 2-Phenylacetamide + H2O <=> Phenylacetic acid + Ammonia (R02540, EC 3.5.1.4). Catalysed by amidase: AVL56_07525, AVL56_19035.
* L-Phenylalanine <=> N-Acetyl-L-phenylalanine. Acetyl-CoA + L-Phenylalanine <=> CoA + N-Acetyl-L-phenylalanine (R00693, EC 2.3.1.53). Catalysed by L-phenylalanine/L-methionine N-acetyltransferase: AVL56_11620.
* L-Phenylalanine <=> 2-Phenylacetamide. L-Phenylalanine + Oxygen <=> 2-Phenylacetamide + CO2 (R00698, EC 1.11.1.21). Catalysed by catalase-peroxidase: AVL56_16460, AVL56_16960.
* L-Phenylalanine <=> L-Tyrosine. Tetrahydrobiopterin + L-Phenylalanine + Oxygen <=> Dihydrobiopterin + L-Tyrosine + H2O (R01795, EC 1.14.16.1). Catalysed by phenylalanine-4-hydroxylase: phhA (AVL56_09830).
* Mandelonitrile <=> Prunasin. Prunasin + H2O <=> Mandelonitrile + D-Glucose (R02558, EC 3.2.1.21). Catalysed by beta-glucosidase: AVL56_04185, AVL56_08720, AVL56_18430; beta-glucosidase: AVL56_18390, AVL56_19740.
* Prunasin <=> Amygdalin. Prunasin + D-Glucose <=> Amygdalin + H2O (R02985, EC 3.2.1.21). Catalysed by beta-glucosidase: AVL56_04185, AVL56_08720, AVL56_18430; beta-glucosidase: AVL56_18390, AVL56_19740.
* Quercetin <=> Isoquercitrin. Isoquercitrin + H2O <=> Quercetin + beta-D-Glucose (R13065, EC 3.2.1.21). Catalysed by beta-glucosidase: AVL56_04185, AVL56_08720, AVL56_18430; beta-glucosidase: AVL56_18390, AVL56_19740.
* 4-Coumaryl alcohol <=> p-Hydroxyphenyl lignin (R04007, EC 1.11.1.21). Catalysed by catalase-peroxidase: AVL56_16460, AVL56_16960.
* Coniferyl alcohol <=> Guaiacyl lignin (R02596, EC 1.11.1.21). Catalysed by catalase-peroxidase: AVL56_16460, AVL56_16960.
* Sinapyl alcohol <=> Syringyl lignin (R03919, EC 1.11.1.21). Catalysed by catalase-peroxidase: AVL56_16460, AVL56_16960.
* Itaconate <=> Itaconyl-CoA. ATP + Itaconate + CoA <=> ADP + Orthophosphate + Itaconyl-CoA (R02404, EC 6.2.1.5). Catalysed by succinyl-CoA synthetase alpha subunit: AVL56_10740; succinyl-CoA synthetase beta subunit: sucC.
* Glycerone phosphate <=> Methylglyoxal. Glycerone phosphate <=> Methylglyoxal + Orthophosphate (R01016, EC 4.2.3.3). Catalysed by methylglyoxal synthase: AVL56_02115.
* GTP <=> GMP. GTP + H2O <=> GMP + Diphosphate (R00426, EC 3.6.1.9). Catalysed by nucleoside triphosphate diphosphatase: AVL56_03740.
* GTP <=> Guanosine 3'-diphosphate 5'-triphosphate. ATP + GTP <=> AMP + Guanosine 3'-diphosphate 5'-triphosphate (R00429, EC 2.7.6.5). Catalysed by GTP pyrophosphokinase: relA (AVL56_03735); GTP diphosphokinase / guanosine-3',5'-bis(diphosphate) 3'-diphosphatase: AVL56_00835.
* Guanosine 3'-diphosphate 5'-triphosphate <=> Guanosine 3',5'-bis(diphosphate). Guanosine 3'-diphosphate 5'-triphosphate + H2O <=> Guanosine 3',5'-bis(diphosphate) + Orthophosphate (R03409, EC 3.6.1.11, 3.6.1.40). Catalysed by exopolyphosphatase / guanosine-5'-triphosphate,3'-diphosphate pyrophosphatase: AVL56_02305, AVL56_04055.
* Guanosine 3',5'-bis(diphosphate) <=> GDP. Guanosine 3',5'-bis(diphosphate) + H2O <=> GDP + Diphosphate (R00336, EC 3.1.7.2). Catalysed by GTP diphosphokinase / guanosine-3',5'-bis(diphosphate) 3'-diphosphatase: AVL56_00835.
* GDP <=> GTP. GTP + Pyruvate <=> GDP + Phosphoenolpyruvate (R00430, EC 2.7.1.40). Catalysed by pyruvate kinase: AVL56_12000.
* GTP <=> 3',5'-Cyclic GMP. GTP <=> 3',5'-Cyclic GMP + Diphosphate (R00434, EC 4.6.1.1). Catalysed by adenylate cyclase: AVL56_06605; adenylate cyclase, class 1: AVL56_14410.
* 3',5'-Cyclic GMP <=> GMP. 3',5'-Cyclic GMP + H2O <=> GMP (R01234, EC 3.1.4.17). Catalysed by 3',5'-cyclic-nucleotide phosphodiesterase: AVL56_12335.
* Xanthosine 5'-phosphate <=> Xanthosine. Xanthosine 5'-phosphate + H2O <=> Xanthosine + Orthophosphate (R02719, EC 3.1.3.5). Catalysed by 5'/3'-nucleotidase: AVL56_02785.
* Xanthosine <=> Xanthine. Xanthosine + Orthophosphate <=> Xanthine + alpha-D-Ribose 1-phosphate (R02297, EC 2.4.2.1). Catalysed by purine/pyrimidine-nucleoside phosphorylase: AVL56_06630.
* dGTP <=> dGMP. dGTP + H2O <=> dGMP + Diphosphate (R01855, EC 3.6.1.-). Catalysed by XTP/dITP diphosphohydrolase: AVL56_04490.
* dGTP <=> Deoxyguanosine. dGTP + H2O <=> Deoxyguanosine + Triphosphate (R01856, EC 3.1.5.1). Catalysed by dGTPase: AVL56_06230.
* Deoxyguanosine <=> dGMP. dGMP + H2O <=> Deoxyguanosine + Orthophosphate (R01968, EC 3.1.3.5, 3.1.3.89). Catalysed by 5'/3'-nucleotidase: AVL56_02785; 5'-deoxynucleotidase: AVL56_06225, AVL56_11880.
* Dihydrofolate <=> Folate. Dihydrofolate + NAD+ <=> Folate + NADH + H+ (R02235, EC 1.5.1.3). Catalysed by dihydrofolate reductase: AVL56_02760.
* Folate <=> Tetrahydrofolate. Tetrahydrofolate + 2 NAD+ <=> Folate + 2 NADH + 2 H+ (R00937, EC 1.5.1.3). Catalysed by dihydrofolate reductase: AVL56_02760.
* Tetrahydrofolate <=> 10-Formyltetrahydrofolate. 10-Formyltetrahydrofolate + H2O <=> Formate + Tetrahydrofolate (R00944, EC 3.5.1.10). Catalysed by formyltetrahydrofolate deformylase: AVL56_00540, AVL56_01805.
* Folinic acid <=> 5,10-Methenyltetrahydrofolate. ATP + Folinic acid + H+ <=> ADP + Orthophosphate + 5,10-Methenyltetrahydrofolate (R02301, EC 6.3.3.2). Catalysed by 5-formyltetrahydrofolate cyclo-ligase: AVL56_15095.
* Tetrahydrofolate <=> 10-Formyltetrahydrofolate. L-Methionyl-tRNA + 10-Formyltetrahydrofolate <=> Tetrahydrofolate + N-Formylmethionyl-tRNA (R03940, EC 2.1.2.9). Catalysed by methionyl-tRNA formyltransferase: fmt (AVL56_00095).
* Tetrahydrofolate <=> 5,10-Methenyltetrahydrofolate. 5'-Phosphoribosylglycinamide + 5,10-Methenyltetrahydrofolate + H2O <=> 5'-Phosphoribosyl-N-formylglycinamide + Tetrahydrofolate (R04326, EC 2.1.2.2). Catalysed by phosphoribosylglycinamide formyltransferase 1: purN.
* Folate <=> Tetrahydrofolate. Tetrahydrofolate + 2 NADP+ <=> Folate + 2 NADPH + 2 H+ (R00940, EC 1.5.1.3). Catalysed by dihydrofolate reductase: AVL56_02760.
* Dihydrofolate <=> Folate. Dihydrofolate + NADP+ <=> Folate + NADPH + H+ (R02236, EC 1.5.1.3). Catalysed by dihydrofolate reductase: AVL56_02760.
* L-Methionine <=> Methanethiol. O-Acetyl-L-homoserine + Methanethiol <=> L-Methionine + Acetate (R00651, EC 2.5.1.49). Catalysed by O-acetylhomoserine (thiol)-lyase: AVL56_06035, AVL56_09105.
* Thiosulfate <=> Sulfite. Thiosulfate + Cyanide ion <=> Sulfite + Thiocyanate (R01931, EC 2.8.1.1). Catalysed by thiosulfate/3-mercaptopyruvate sulfurtransferase: AVL56_05405; thiosulfate sulfurtransferase: AVL56_00335.
* P1,P4-Bis(5'-adenosyl)tetraphosphate <=> ADP. P1,P4-Bis(5'-adenosyl)tetraphosphate + H2O <=> 2 ADP (R00125, EC 3.6.1.41). Catalysed by bis(5'-nucleosyl)-tetraphosphatase (symmetrical): AVL56_03660.
* AMP <=> Adenine. AMP + H2O <=> Adenine + D-Ribose 5-phosphate (R00182, EC 3.2.2.4). Catalysed by pyrimidine/purine-5'-nucleotide nucleosidase: AVL56_04735.
* Adenosine <=> Adenine. Adenosine + Orthophosphate <=> Adenine + alpha-D-Ribose 1-phosphate (R01561, EC 2.4.2.1). Catalysed by purine-nucleoside/S-methyl-5'-thioadenosine phosphorylase / adenosine deaminase: AVL56_13145; purine/pyrimidine-nucleoside phosphorylase: AVL56_06630.
* AMP <=> Adenine. AMP + Diphosphate <=> Adenine + 5-Phospho-alpha-D-ribose 1-diphosphate (R00190, EC 2.4.2.7). Catalysed by adenine phosphoribosyltransferase: AVL56_13055.
* ATP <=> AMP. ATP + H2O <=> AMP + Diphosphate (R00087, EC 3.6.1.9). Catalysed by nucleoside triphosphate diphosphatase: AVL56_03740.
* ATP <=> 3',5'-Cyclic AMP. ATP <=> 3',5'-Cyclic AMP + Diphosphate (R00089, EC 4.6.1.1). Catalysed by adenylate cyclase: AVL56_06605; adenylate cyclase, class 1: AVL56_14410.
* 3',5'-Cyclic AMP <=> AMP. 3',5'-Cyclic AMP + H2O <=> AMP (R00191, EC 3.1.4.17, 3.1.4.53). Catalysed by 3',5'-cyclic-nucleotide phosphodiesterase: AVL56_12335; 3',5'-cyclic-AMP phosphodiesterase: AVL56_03185.
* dATP <=> dADP. dATP + Pyruvate <=> dADP + Phosphoenolpyruvate (R01138, EC 2.7.1.40). Catalysed by pyruvate kinase: AVL56_12000.
* dADP <=> dAMP. ATP + dAMP <=> ADP + dADP (R01547, EC 2.7.4.3). Catalysed by adenylate kinase: AVL56_13015.
* dAMP <=> Deoxyadenosine. dAMP + H2O <=> Deoxyadenosine + Orthophosphate (R02088, EC 3.1.3.5, 3.1.3.89). Catalysed by 5'/3'-nucleotidase: AVL56_02785; 5'-deoxynucleotidase: AVL56_06225, AVL56_11880.
* Deoxyadenosine <=> Deoxyinosine. Deoxyadenosine + H2O <=> Deoxyinosine + Ammonia (R02556, EC 3.5.4.4). Catalysed by adenosine deaminase: AVL56_07555.
* L-Methionine <=> L-Methionine S-oxide. L-Methionine + Thioredoxin disulfide + H2O <=> L-Methionine S-oxide + Thioredoxin (R02025, EC 1.8.4.14). Catalysed by L-methionine (R)-S-oxide reductase: AVL56_05095.
* Cob(I)yrinate a,c diamide <=> Adenosyl cobyrinate a,c diamide. Cob(I)yrinate a,c diamide + ATP <=> Adenosyl cobyrinate a,c diamide + Triphosphate (R05220, EC 2.5.1.17). Catalysed by cob(I)alamin adenosyltransferase: AVL56_07295.
* 1-(5'-Phosphoribosyl)-5-amino-4-imidazolecarboxamide <=> 5-Amino-4-imidazolecarboxyamide. 1-(5'-Phosphoribosyl)-5-amino-4-imidazolecarboxamide + Diphosphate <=> 5-Amino-4-imidazolecarboxyamide + 5-Phospho-alpha-D-ribose 1-diphosphate (R04378, EC 2.4.2.7). Catalysed by adenine phosphoribosyltransferase: AVL56_13055.
* Hypoxanthine <=> Adenine. Adenine + H2O <=> Hypoxanthine + Ammonia (R01244, EC 3.5.4.2). Catalysed by adenine deaminase: AVL56_06980, AVL56_07595.
* Dimethylallyl diphosphate <=> tRNA containing 6-isopentenyladenosine. Dimethylallyl diphosphate + tRNA adenine <=> Diphosphate + tRNA containing 6-isopentenyladenosine (R01122, EC 2.5.1.75). Catalysed by tRNA dimethylallyltransferase: AVL56_18230.
* 3-Methyl-2-oxobutanoic acid <=> L-Valine. L-Valine + Pyruvate <=> 3-Methyl-2-oxobutanoic acid + L-Alanine (R01215, EC 2.6.1.66). Catalysed by alanine-synthesizing transaminase: AVL56_06220.
* 3-Methyl-2-oxobutanoic acid <=> L-Valine. L-Valine + H2O + NAD+ <=> 3-Methyl-2-oxobutanoic acid + Ammonia + NADH + H+ (R01434, EC 1.4.1.9). Catalysed by leucine dehydrogenase: AVL56_09805.
* 3-Methyl-2-oxobutanoic acid <=> [Dihydrolipoyllysine-residue (2-methylpropanoyl)transferase] S-(2-methylpropanoyl)dihydrolipoyllysine. 3-Methyl-2-oxobutanoic acid + Enzyme N6-(lipoyl)lysine <=> [Dihydrolipoyllysine-residue (2-methylpropanoyl)transferase] S-(2-methylpropanoyl)dihydrolipoyllysine + CO2 (R01701, EC 1.2.4.4). Catalysed by 2-oxoisovalerate dehydrogenase E1 component subunit alpha: AVL56_05050; 2-oxoisovalerate dehydrogenase E1 component subunit beta: AVL56_05055.
* 2-Oxobutanoate <=> 2-(alpha-Hydroxypropyl)thiamine diphosphate. 2-Oxobutanoate + Thiamin diphosphate <=> 2-(alpha-Hydroxypropyl)thiamine diphosphate + CO2 (R10996, EC 1.2.4.4). Catalysed by 2-oxoisovalerate dehydrogenase E1 component subunit alpha: AVL56_05050; 2-oxoisovalerate dehydrogenase E1 component subunit beta: AVL56_05055.
* 2-(alpha-Hydroxypropyl)thiamine diphosphate <=> Enzyme N6-(S-propyldihydrolipoyl)lysine. 2-(alpha-Hydroxypropyl)thiamine diphosphate + Enzyme N6-(lipoyl)lysine <=> Enzyme N6-(S-propyldihydrolipoyl)lysine + Thiamin diphosphate (R10997, EC 1.2.4.4). Catalysed by 2-oxoisovalerate dehydrogenase E1 component subunit alpha: AVL56_05050; 2-oxoisovalerate dehydrogenase E1 component subunit beta: AVL56_05055.
* (S)-3-Methyl-2-oxopentanoic acid <=> L-Isoleucine. L-Isoleucine + NAD+ + H2O <=> (S)-3-Methyl-2-oxopentanoic acid + Ammonia + NADH + H+ (R02196, EC 1.4.1.9). Catalysed by leucine dehydrogenase: AVL56_09805.
* (S)-3-Methyl-2-oxopentanoic acid <=> [Dihydrolipoyllysine-residue (2-methylpropanoyl)transferase] S-(2-methylbutanoyl)dihydrolipoyllysine. (S)-3-Methyl-2-oxopentanoic acid + Enzyme N6-(lipoyl)lysine <=> [Dihydrolipoyllysine-residue (2-methylpropanoyl)transferase] S-(2-methylbutanoyl)dihydrolipoyllysine + CO2 (R04225, EC 1.2.4.4). Catalysed by 2-oxoisovalerate dehydrogenase E1 component subunit alpha: AVL56_05050; 2-oxoisovalerate dehydrogenase E1 component subunit beta: AVL56_05055.
* (S)-2-Methylbutanoyl-CoA <=> [Dihydrolipoyllysine-residue (2-methylpropanoyl)transferase] S-(2-methylbutanoyl)dihydrolipoyllysine. (S)-2-Methylbutanoyl-CoA + Enzyme N6-(dihydrolipoyl)lysine <=> CoA + [Dihydrolipoyllysine-residue (2-methylpropanoyl)transferase] S-(2-methylbutanoyl)dihydrolipoyllysine (R03174, EC 2.3.1.168). Catalysed by 2-oxoisovalerate dehydrogenase E2 component (dihydrolipoyl transacylase): AVL56_05060.
* alpha-D-Glucose <=> D-Fructose (R00878, EC 5.3.1.5). Catalysed by xylose isomerase: AVL56_04160.
* D-Fructose <=> D-Fructose 6-phosphate. ATP + D-Fructose <=> ADP + D-Fructose 6-phosphate (R00760, EC 2.7.1.4). Catalysed by fructokinase: AVL56_18140.
* D-Fructose 1-phosphate <=> Glycerone phosphate. D-Fructose 1-phosphate <=> Glycerone phosphate + D-Glyceraldehyde (R02568, EC 4.1.2.13). Catalysed by fructose-bisphosphate aldolase, class I: AVL56_04045.

This pathway is Metabolic pathways - Alteromonas stellipolaris R10SW13.
KEGG pathway aaw01100
